Nicotinate and nicotinamide metabolism in Bacteroidales bacterium UBA4298
Subsystem of 1950563.0 (lanl/friendlyNets), a genome-scale metabolic model of Bacteroidales bacterium UBA4298. It holds 11 reactions and 9 genes.
The model file names no subsystems; reactions are grouped by the subsystem or pathway that their identifiers have in BiGG, VMH, KEGG or MetaCyc, so a group may be only a fragment of its pathway.

1. Nicotinamide ribonucleotide phosphohydrolase (rxn01670_c0), EC 3.1.3.5
   H2O + Nicotinamide ribonucleotide => N-Ribosylnicotinamide + Phosphate  (cytosol)
   Genes: MDA3823972.1

2. N-Ribosylnicotinamide:orthophosphate ribosyltransferase (rxn01646_c0), EC 2.4.2.1
   Phosphate + N-Ribosylnicotinamide <=> Nicotinamide + H+ + Ribose 1-phosphate  (cytosol)
   Genes: MDA3821671.1

3. Nicotinate D-ribonucleoside:orthophosphate ribosyltransferase (rxn01647_c0), EC 2.4.2.1
   Phosphate + Nicotinate D-ribonucleoside <=> Niacin + H+ + Ribose 1-phosphate  (cytosol)
   Genes: MDA3821671.1

4. Nicotinate D-ribonucleotide:diphosphate phosphoribosyltransferase (rxn01265_c0), EC 2.4.2.11
   PRPP + Niacin => PPi + Nicotinate ribonucleotide  (cytosol)

5. Nicotinate D-ribonucleotide phosphohydrolase (rxn02400_c0), EC 3.1.3.5
   Nicotinate ribonucleotide + H2O => Nicotinate D-ribonucleoside + Phosphate  (cytosol)
   Genes: MDA3823468.1 or MDA3823972.1

6. Nicotinamide-D-ribonucleotide amidohydrolase (rxn01669_c0), EC 3.5.1.42
   H2O + Nicotinamide ribonucleotide <=> NH3 + Nicotinate ribonucleotide  (cytosol)
   Genes: MDA3821730.1

7. Nicotinate-nucleotide:pyrophosphate phosphoribosyltransferase (carboxylating) (rxn02402_c0), EC 2.4.2.19
   Quinolinate + H+ + PRPP => CO2 + PPi + Nicotinate ribonucleotide  (cytosol)
   Genes: MDA3821859.1

8. ATP:NAD+ 2'-phosphotransferase (rxn00077_c0), EC 2.7.1.23
   ATP + NAD => NADP + ADP + H+  (cytosol)
   Genes: MDA3822963.1

9. L-aspartate:oxygen oxidoreductase (rxn00338_c0), EC 1.4.3.16
   O2 + L-Aspartate => Iminoaspartate + H2O2 + H+  (cytosol)
   Genes: MDA3821630.1

10. deamido-NAD+:ammonia ligase (AMP-forming) (rxn00138_c0), EC 6.3.1.5, 6.3.5.1
   Deamido-NAD + ATP + NH3 => NAD + PPi + AMP + 2 H+  (cytosol)
   Genes: MDA3822025.1 or MDA3822547.1

11. ATP:nicotinamide-nucleotide adenylyltransferase (rxn00105_c0), EC 2.7.7.1, 2.7.7.18
   ATP + Nicotinamide ribonucleotide => NAD + PPi  (cytosol)